Organism: Homo sapiens
Category: Metabolite Pathway / Metabolic

Summary
A triglyceride (TG, triacylglycerol, TAG, or triacylglyceride) is an ester derived from glycerol and three fatty acids. Triglycerides are the main constituents of body fat in humans and other animals, as well as vegetable fat. They are also present in the blood to enable the bidirectional transference of adipose fat and blood glucose from the liver, and are a major component of human skin oils. (Wikipedia) De novo biosynthesis of triglycerides is also known as the phosphatidic acid pathway, and it is mainly associated with the liver and adipose tissue. All membrane-localized enzymes are coloured dark green in the image. First, dihydroxyacetone phosphate (or glycerone phosphate) from glycolysis is used by the cytosolic enzyme glycerol-3-phosphate dehydrogenase [NAD(+)] to synthesize sn-glycerol 3-phosphate. Second, the mitochondrial outer membrane enzyme glycerol-3-phosphate acyltransferase esterifies an acyl-group to the sn-1 position of sn-glycerol 3-phosphate to form 1-acyl-sn-glycerol 3-phosphate (lysophosphatidic acid or LPA). The next three steps are localized to the endoplasmic reticulum membrane. The enzyme 1-acyl-sn-glycerol-3-phosphate acyltransferase converts LPA into phosphatidic acid (1,2-diacyl-sn-glycerol 3-phosphate) by esterifying an acyl-group to the sn-2 position of the glycerol backbone. Next, magnesium-dependent phosphatidate phosphatase catalyzes the conversion of phosphatidic acid into diacylglycerol. Last, the enzyme diacylglycerol O-acyltransferase synthesizes triacylglycerol from diacylglycerol and a fatty acyl-CoA.

Steps
1. NADH + Dihydroxyacetone phosphate + Hydrogen Ion => NAD + Glycerol 3-phosphate; catalyst: Glycerol-3-phosphate dehydrogenase [NAD(+)], cytoplasmic (GPD1)
2. Glycerol 3-phosphate + Adrenoyl-CoA => Coenzyme A + LPA(22:4(7Z,10Z,13Z,16Z)/0:0); catalyst: Glycerol-3-phosphate acyltransferase 1, mitochondrial (GPAM)
3. Tetracosanoyl-CoA + LPA(22:4(7Z,10Z,13Z,16Z)/0:0) => Coenzyme A + PA(22:4(7Z,10Z,13Z,16Z)/24:0); catalyst: 1-acyl-sn-glycerol-3-phosphate acyltransferase alpha (AGPAT1)
4. Water + PA(22:4(7Z,10Z,13Z,16Z)/24:0) => DG(22:4(7Z,10Z,13Z,16Z)/24:0/0:0) + Phosphate; catalyst: Phosphatidate phosphatase LPIN1 (LPIN1)
5. DG(22:4(7Z,10Z,13Z,16Z)/24:0/0:0) + Docosahexaenoyl-CoA => Coenzyme A + TG(22:4(7Z,10Z,13Z,16Z)/24:0/22:6(4Z,7Z,10Z,13Z,16Z,19Z)); catalyst: Diacylglycerol O-acyltransferase 1 (DGAT1)

Linked pathways
Glycolysis via Dihydroxyacetone phosphate

Proteins
Glycerol-3-phosphate acyltransferase 1, mitochondrial (GPAM, Q9HCL2); Glycerol-3-phosphate dehydrogenase [NAD(+)], cytoplasmic (GPD1, P21695); 1-acyl-sn-glycerol-3-phosphate acyltransferase alpha (AGPAT1, Q99943); Diacylglycerol O-acyltransferase 1 (DGAT1, O75907); Phosphatidate phosphatase LPIN1 (LPIN1, Q14693)

Metabolites
Adrenoyl-CoA; Coenzyme A; DG(22:4(7Z,10Z,13Z,16Z)/24:0/0:0); Dihydroxyacetone phosphate; Docosahexaenoyl-CoA; Glycerol 3-phosphate; Hydrogen Ion; LPA(22:4(7Z,10Z,13Z,16Z)/0:0); NAD; NADH; PA(22:4(7Z,10Z,13Z,16Z)/24:0); Phosphate; TG(22:4(7Z,10Z,13Z,16Z)/24:0/22:6(4Z,7Z,10Z,13Z,16Z,19Z)); Tetracosanoyl-CoA; Water

References
PMID 18238778, PMID 21873652, PMID 16214399, PMID 8944226, PMID 24549054, PMID 7772607, PMID 14702039, PMID 17974005

Pathway: De Novo Triacylglycerol Biosynthesis TG(22:4(7Z,10Z,13Z,16Z)/24:0/22:6(4Z,7Z,10Z,13Z,16Z,19Z)) (SMP0025274, PW026149)